Cardiolipin Biosynthesis CL(18:0/18:2(9Z,12Z)/18:2(9Z,12Z)/22:6(4Z,7Z,10Z,13Z,16Z,19Z)) (SMP0078427, PW079443)

Organism: Bos taurus
Category: Metabolite Pathway / Metabolic
Propagated by homology from SMP0028229

Description:
Cardiolipin (CL) is an important component of the inner mitochondrial membrane where it constitutes about 20% of the total lipid composition. It is essential for the optimal function of numerous enzymes that are involved in mitochondrial energy metabolism. (Wikipedia) Cardiolipin biosynthesis occurs mainly in the mitochondria, but there also exists an alternative synthesis route for CDP-diacylglycerol that takes place in the endoplasmic reticulum. This second route may supplement this pathway. All membrane-localized enzymes are coloured dark green in the image. First, dihydroxyacetone phosphate (or glycerone phosphate) from glycolysis is used by the cytosolic enzyme glycerol-3-phosphate dehydrogenase [NAD(+)] to synthesize sn-glycerol 3-phosphate. Second, the mitochondrial outer membrane enzyme glycerol-3-phosphate acyltransferase esterifies an acyl-group to the sn-1 position of sn-glycerol 3-phosphate to form 1-acyl-sn-glycerol 3-phosphate (lysophosphatidic acid or LPA). Third, the enzyme 1-acyl-sn-glycerol-3-phosphate acyltransferase converts LPA into phosphatidic acid (PA or 1,2-diacyl-sn-glycerol 3-phosphate) by esterifying an acyl-group to the sn-2 position of the glycerol backbone. PA is then transferred to the inner mitochondrial membrane to continue cardiolipin synthesis. Fourth, magnesium-dependent phosphatidate cytidylyltransferase catalyzes the conversion of PA into CDP-diacylglycerol. Fifth, CDP-diacylglycerol--glycerol-3-phosphate 3-phosphatidyltransferase synthesizes phosphatidylglycerophosphate (PGP). Sixth, phosphatidylglycerophosphatase and protein-tyrosine phosphatase dephosphorylates PGP to form phosphatidylglycerol (PG). Last, cardiolipin synthase catalyzes the synthesis of cardiolipin by transferring a phosphatidyl group from a second CDP-diacylglycerol to PG. It requires a divalent metal cation cofactor.

Reactions and transport:
1. NADH + Dihydroxyacetone phosphate + Hydrogen Ion => NAD + Glycerol 3-phosphate; catalyst: Glycerol-3-phosphate dehydrogenase [NAD(+)], cytoplasmic (GPD1)
2. Stearoyl-CoA + Glycerol 3-phosphate => Coenzyme A + LPA(18:0/0:0); catalyst: Dihydroxyacetone phosphate acyltransferase (GNPAT)
3. Linoleoyl-CoA + LPA(18:0/0:0) => Coenzyme A + PA(18:0/18:2(9Z,12Z)); catalyst: 1-acyl-sn-glycerol-3-phosphate acyltransferase delta (AGPAT4)
4. Transport: PA(18:0/18:2(9Z,12Z)) [Mitochondrial Outer Membrane] => PA(18:0/18:2(9Z,12Z)) [Mitochondrial Inner Membrane]
5. Cytidine triphosphate + PA(18:0/18:2(9Z,12Z)) => CDP-DG(18:0/18:2(9Z,12Z)) + Pyrophosphate; catalyst: Phosphatidate cytidylyltransferase 2 (CDS2); EC 2.7.7.41
6. CDP-DG(18:0/18:2(9Z,12Z)) + Glycerol 3-phosphate => Cytidine monophosphate + PGP(18:0/18:2(9Z,12Z)); catalyst: CDP-diacylglycerol--glycerol-3-phosphate 3-phosphatidyltransferase, mitochondrial (PGS1); EC 2.7.8.5
7. Water + PGP(18:0/18:2(9Z,12Z)) => PG(18:0/18:2(9Z,12Z)) + Phosphate; catalyst: Protein tyrosine phosphatase, mitochondrial 1 (PTPMT1)
8. PG(18:0/18:2(9Z,12Z)) + CDP-DG(18:2(9Z,12Z)/22:6(4Z,7Z,10Z,13Z,16Z,19Z)) => Cytidine monophosphate + CL(18:0/18:2(9Z,12Z)/18:2(9Z,12Z)/22:6(4Z,7Z,10Z,13Z,16Z,19Z)); catalyst: CRLS1 protein (CRLS1)

Linked pathways:
Glycolysis via Dihydroxyacetone phosphate

Proteins:
Glycerol-3-phosphate dehydrogenase [NAD(+)], cytoplasmic (GPD1, Q5EA88); Phosphatidate cytidylyltransferase 2 (CDS2, A0JNC1); Dihydroxyacetone phosphate acyltransferase (GNPAT, A4IF87); CDP-diacylglycerol--glycerol-3-phosphate 3-phosphatidyltransferase, mitochondrial (PGS1, Q2KJ28); CRLS1 protein (CRLS1, A5PJS7); Protein tyrosine phosphatase, mitochondrial 1 (PTPMT1, Q2NKZ7); 1-acyl-sn-glycerol-3-phosphate acyltransferase delta (AGPAT4, Q5E9R2)

Metabolites:
CDP-DG(18:0/18:2(9Z,12Z)); CDP-DG(18:2(9Z,12Z)/22:6(4Z,7Z,10Z,13Z,16Z,19Z)); CL(18:0/18:2(9Z,12Z)/18:2(9Z,12Z)/22:6(4Z,7Z,10Z,13Z,16Z,19Z)); Coenzyme A; Cytidine monophosphate; Cytidine triphosphate; Dihydroxyacetone phosphate; Glycerol 3-phosphate; Hydrogen Ion; LPA(18:0/0:0); Linoleoyl-CoA; NAD; NADH; PA(18:0/18:2(9Z,12Z)); PG(18:0/18:2(9Z,12Z)); PGP(18:0/18:2(9Z,12Z)); Phosphate; Pyrophosphate; Stearoyl-CoA; Water

References:
PMID 22409430, PMID 16305752, PMID 19393038